Lactobacillus plantarum strain Lp790 (Tjmoutinho/Lactobacillus): Carbon fixation in photosynthetic organisms
Organism: Lactiplantibacillus plantarum
4 reactions and 6 genes.
The model file names no subsystems; reactions are grouped by the subsystem or pathway that their identifiers have in BiGG, VMH, KEGG or MetaCyc, so a group may be only a fragment of its pathway.

1. Sedoheptulose 1,7-bisphosphate D-glyceraldehyde-3-phosphate-lyase, EC 4.1.2.-, 4.1.2.13
   Sedoheptulose 1,7-bisphosphate <=> Glycerone-phosphate + D-Erythrose4-phosphate  (cytosol)
   Genes: 1590_._483_._peg_._3885

2. D-Fructose 6-phosphate:D-glyceraldehyde-3-phosphate glycolaldehyde transferase, EC 2.2.1.1
   D-fructose-6-phosphate + Glyceraldehyde3-phosphate <=> D-Xylulose5-phosphate + D-Erythrose4-phosphate  (cytosol)
   Genes: 1590_._483_._peg_._297 or 1590_._483_._peg_._3728

3. Sedoheptulose 1,7-bisphosphate 1-phosphohydrolase, EC 3.1.3.11, 3.1.3.37
   H2O + Sedoheptulose 1,7-bisphosphate => Phosphate + Sedoheptulose7-phosphate  (cytosol)
   Genes: 1590_._483_._peg_._503

4. D-fructose-6-phosphate D-erythrose-4-phosphate-lyase (adding phosphate; acetyl-phosphate-forming), EC 4.1.2.22
   Phosphate + D-fructose-6-phosphate => H2O + Acetylphosphate + D-Erythrose4-phosphate  (cytosol)
   Genes: 1590_._483_._peg_._3149 or 1590_._483_._peg_._3742

Genes: 1590_._483_._peg_._3885, 1590_._483_._peg_._503, 1590_._483_._peg_._3149, 1590_._483_._peg_._3742, 1590_._483_._peg_._297, 1590_._483_._peg_._3728